Pathway: Fatty acid metabolism - Cercocebus atys (sooty mangabey) (part 1 of 2)
KEGG pathway caty01212
Organism: Cercocebus atys (sooty mangabey) (Eukaryotes > Animals > Mammals > Primates)
Genes are placed on KEGG's reference pathway by orthology. The organism may not use every step.
Class: Pathway map

[Fatty acid biosynthesis, elongation (module M00083, complete in this genome)]
1. Acetyl-[acyl-carrier protein] + Malonyl-[acyl-carrier protein] => Acetoacetyl-[acp]. Acetyl-[acyl-carrier protein] + Malonyl-[acyl-carrier protein] <=> Acetoacetyl-[acp] + CO2 + Acyl-carrier protein (R04355, EC 2.3.1.179, 2.3.1.85). Catalysed by fatty acid synthase, animal type: FASN (105588564); 3-oxoacyl-[acyl-carrier-protein] synthase II: OXSM (105578277).
2. Acetoacetyl-[acp] => (3R)-3-Hydroxybutanoyl-[acyl-carrier protein]. (3R)-3-Hydroxybutanoyl-[acyl-carrier protein] + NADP+ <=> Acetoacetyl-[acp] + NADPH + H+ (R04533, EC 2.3.1.85, 1.1.1.-). Catalysed by fatty acid synthase, animal type: FASN; carbonyl reductase 4 / 3-oxoacyl-[acyl-carrier protein] reductase beta subunit: CBR4 (105597830).
3. (3R)-3-Hydroxybutanoyl-[acyl-carrier protein] => But-2-enoyl-[acyl-carrier protein]. (3R)-3-Hydroxybutanoyl-[acyl-carrier protein] <=> But-2-enoyl-[acyl-carrier protein] + H2O (R04428, EC 2.3.1.85, 4.2.1.-). Catalysed by fatty acid synthase, animal type: FASN; 3-hydroxyacyl-thioester dehydratase, animal type: RPP14 (105585625).
4. But-2-enoyl-[acyl-carrier protein] => Butyryl-[acp]. Butyryl-[acp] + NADP+ <=> But-2-enoyl-[acyl-carrier protein] + NADPH + H+ (R04430, EC 2.3.1.85, 1.3.1.-). Catalysed by fatty acid synthase, animal type: FASN; mitochondrial enoyl-[acyl-carrier protein] reductase / trans-2-enoyl-CoA reductase: MECR (105594863).
5. Butyryl-[acp] + Malonyl-[acyl-carrier protein] => 3-Oxohexanoyl-[acp]. Butyryl-[acp] + Malonyl-[acyl-carrier protein] <=> 3-Oxohexanoyl-[acp] + CO2 + Acyl-carrier protein (R04952, EC 2.3.1.179, 2.3.1.85). Catalysed by fatty acid synthase, animal type: FASN; 3-oxoacyl-[acyl-carrier-protein] synthase II: OXSM.
6. 3-Oxohexanoyl-[acp] => (3R)-3-Hydroxyhexanoyl-[acyl-carrier protein]. (3R)-3-Hydroxyhexanoyl-[acyl-carrier protein] + NADP+ <=> 3-Oxohexanoyl-[acp] + NADPH + H+ (R04953, EC 2.3.1.85, 1.1.1.-). Catalysed by fatty acid synthase, animal type: FASN; carbonyl reductase 4 / 3-oxoacyl-[acyl-carrier protein] reductase beta subunit: CBR4.
7. (3R)-3-Hydroxyhexanoyl-[acyl-carrier protein] => trans-Hex-2-enoyl-[acp]. (3R)-3-Hydroxyhexanoyl-[acyl-carrier protein] <=> trans-Hex-2-enoyl-[acp] + H2O (R04954, EC 2.3.1.85, 4.2.1.-). Catalysed by fatty acid synthase, animal type: FASN; 3-hydroxyacyl-thioester dehydratase, animal type: RPP14.
8. trans-Hex-2-enoyl-[acp] => Hexanoyl-[acp]. Hexanoyl-[acp] + NADP+ <=> trans-Hex-2-enoyl-[acp] + NADPH + H+ (R04956, EC 2.3.1.85, 1.3.1.-). Catalysed by fatty acid synthase, animal type: FASN; mitochondrial enoyl-[acyl-carrier protein] reductase / trans-2-enoyl-CoA reductase: MECR.
9. Hexanoyl-[acp] + Malonyl-[acyl-carrier protein] => 3-Oxooctanoyl-[acp]. Hexanoyl-[acp] + Malonyl-[acyl-carrier protein] <=> 3-Oxooctanoyl-[acp] + CO2 + Acyl-carrier protein (R04957, EC 2.3.1.179, 2.3.1.85). Catalysed by fatty acid synthase, animal type: FASN; 3-oxoacyl-[acyl-carrier-protein] synthase II: OXSM.
10. 3-Oxooctanoyl-[acp] => (3R)-3-Hydroxyoctanoyl-[acyl-carrier protein]. (3R)-3-Hydroxyoctanoyl-[acyl-carrier protein] + NADP+ <=> 3-Oxooctanoyl-[acp] + NADPH + H+ (R04536, EC 2.3.1.85, 1.1.1.-). Catalysed by fatty acid synthase, animal type: FASN; carbonyl reductase 4 / 3-oxoacyl-[acyl-carrier protein] reductase beta subunit: CBR4.
11. (3R)-3-Hydroxyoctanoyl-[acyl-carrier protein] => trans-Oct-2-enoyl-[acp]. (3R)-3-Hydroxyoctanoyl-[acyl-carrier protein] <=> trans-Oct-2-enoyl-[acp] + H2O (R04537, EC 2.3.1.85, 4.2.1.-). Catalysed by fatty acid synthase, animal type: FASN; 3-hydroxyacyl-thioester dehydratase, animal type: RPP14.
12. trans-Oct-2-enoyl-[acp] => Octanoyl-[acp]. Octanoyl-[acp] + NADP+ <=> trans-Oct-2-enoyl-[acp] + NADPH + H+ (R04959, EC 2.3.1.85, 1.3.1.-). Catalysed by fatty acid synthase, animal type: FASN; mitochondrial enoyl-[acyl-carrier protein] reductase / trans-2-enoyl-CoA reductase: MECR.
13. Octanoyl-[acp] + Malonyl-[acyl-carrier protein] => 3-Oxodecanoyl-[acp]. Octanoyl-[acp] + Malonyl-[acyl-carrier protein] <=> 3-Oxodecanoyl-[acp] + CO2 + Acyl-carrier protein (R04960, EC 2.3.1.179, 2.3.1.85). Catalysed by fatty acid synthase, animal type: FASN; 3-oxoacyl-[acyl-carrier-protein] synthase II: OXSM.
14. 3-Oxodecanoyl-[acp] => (3R)-3-Hydroxydecanoyl-[acyl-carrier protein]. (3R)-3-Hydroxydecanoyl-[acyl-carrier protein] + NADP+ <=> 3-Oxodecanoyl-[acp] + NADPH (R04534, EC 2.3.1.85, 1.1.1.-). Catalysed by fatty acid synthase, animal type: FASN; carbonyl reductase 4 / 3-oxoacyl-[acyl-carrier protein] reductase beta subunit: CBR4.
15. (3R)-3-Hydroxydecanoyl-[acyl-carrier protein] => trans-Dec-2-enoyl-[acp]. (3R)-3-Hydroxydecanoyl-[acyl-carrier protein] <=> trans-Dec-2-enoyl-[acp] + H2O (R04535, EC 2.3.1.85, 4.2.1.-). Catalysed by fatty acid synthase, animal type: FASN; 3-hydroxyacyl-thioester dehydratase, animal type: RPP14.
16. trans-Dec-2-enoyl-[acp] => Decanoyl-[acp]. Decanoyl-[acp] + NADP+ <=> trans-Dec-2-enoyl-[acp] + NADPH + H+ (R04962, EC 2.3.1.85, 1.3.1.-). Catalysed by fatty acid synthase, animal type: FASN; mitochondrial enoyl-[acyl-carrier protein] reductase / trans-2-enoyl-CoA reductase: MECR.
17. Decanoyl-[acp] + Malonyl-[acyl-carrier protein] => 3-Oxododecanoyl-[acp]. Decanoyl-[acp] + Malonyl-[acyl-carrier protein] <=> 3-Oxododecanoyl-[acp] + CO2 + Acyl-carrier protein (R04963, EC 2.3.1.179, 2.3.1.85). Catalysed by fatty acid synthase, animal type: FASN; 3-oxoacyl-[acyl-carrier-protein] synthase II: OXSM.
18. 3-Oxododecanoyl-[acp] => (3R)-3-Hydroxydodecanoyl-[acyl-carrier protein]. (3R)-3-Hydroxydodecanoyl-[acyl-carrier protein] + NADP+ <=> 3-Oxododecanoyl-[acp] + NADPH + H+ (R04964, EC 2.3.1.85, 1.1.1.-). Catalysed by fatty acid synthase, animal type: FASN; carbonyl reductase 4 / 3-oxoacyl-[acyl-carrier protein] reductase beta subunit: CBR4.
19. (3R)-3-Hydroxydodecanoyl-[acyl-carrier protein] => trans-Dodec-2-enoyl-[acp]. (3R)-3-Hydroxydodecanoyl-[acyl-carrier protein] <=> trans-Dodec-2-enoyl-[acp] + H2O (R04965, EC 2.3.1.85, 4.2.1.-). Catalysed by fatty acid synthase, animal type: FASN; 3-hydroxyacyl-thioester dehydratase, animal type: RPP14.
20. trans-Dodec-2-enoyl-[acp] => Dodecanoyl-[acyl-carrier protein]. Dodecanoyl-[acyl-carrier protein] + NADP+ <=> trans-Dodec-2-enoyl-[acp] + NADPH + H+ (R04725, EC 2.3.1.85, 1.3.1.-). Catalysed by fatty acid synthase, animal type: FASN; mitochondrial enoyl-[acyl-carrier protein] reductase / trans-2-enoyl-CoA reductase: MECR.
21. Dodecanoyl-[acyl-carrier protein] + Malonyl-[acyl-carrier protein] => 3-Oxotetradecanoyl-[acp]. Dodecanoyl-[acyl-carrier protein] + Malonyl-[acyl-carrier protein] <=> 3-Oxotetradecanoyl-[acp] + CO2 + Acyl-carrier protein (R04726, EC 2.3.1.179, 2.3.1.85). Catalysed by fatty acid synthase, animal type: FASN; 3-oxoacyl-[acyl-carrier-protein] synthase II: OXSM.
22. 3-Oxotetradecanoyl-[acp] => (3R)-3-Hydroxytetradecanoyl-[acyl-carrier protein]. (3R)-3-Hydroxytetradecanoyl-[acyl-carrier protein] + NADP+ <=> 3-Oxotetradecanoyl-[acp] + NADPH + H+ (R04566, EC 2.3.1.85, 1.1.1.-). Catalysed by fatty acid synthase, animal type: FASN; carbonyl reductase 4 / 3-oxoacyl-[acyl-carrier protein] reductase beta subunit: CBR4.
23. (3R)-3-Hydroxytetradecanoyl-[acyl-carrier protein] => trans-Tetradec-2-enoyl-[acp]. (3R)-3-Hydroxytetradecanoyl-[acyl-carrier protein] <=> trans-Tetradec-2-enoyl-[acp] + H2O (R04568, EC 2.3.1.85, 4.2.1.-). Catalysed by fatty acid synthase, animal type: FASN; 3-hydroxyacyl-thioester dehydratase, animal type: RPP14.
24. trans-Tetradec-2-enoyl-[acp] => Tetradecanoyl-[acp]. Tetradecanoyl-[acp] + NADP+ <=> trans-Tetradec-2-enoyl-[acp] + NADPH + H+ (R04967, EC 2.3.1.85, 1.3.1.-). Catalysed by fatty acid synthase, animal type: FASN; mitochondrial enoyl-[acyl-carrier protein] reductase / trans-2-enoyl-CoA reductase: MECR.
25. Tetradecanoyl-[acp] + Malonyl-[acyl-carrier protein] => 3-Oxohexadecanoyl-[acp]. Tetradecanoyl-[acp] + Malonyl-[acyl-carrier protein] <=> 3-Oxohexadecanoyl-[acp] + CO2 + Acyl-carrier protein (R04968, EC 2.3.1.179, 2.3.1.85). Catalysed by fatty acid synthase, animal type: FASN; 3-oxoacyl-[acyl-carrier-protein] synthase II: OXSM.
26. 3-Oxohexadecanoyl-[acp] => (3R)-3-Hydroxypalmitoyl-[acyl-carrier protein]. (3R)-3-Hydroxypalmitoyl-[acyl-carrier protein] + NADP+ <=> 3-Oxohexadecanoyl-[acp] + NADPH + H+ (R04543, EC 2.3.1.85, 1.1.1.-). Catalysed by fatty acid synthase, animal type: FASN; carbonyl reductase 4 / 3-oxoacyl-[acyl-carrier protein] reductase beta subunit: CBR4.
27. (3R)-3-Hydroxypalmitoyl-[acyl-carrier protein] => trans-Hexadec-2-enoyl-[acp]. (3R)-3-Hydroxypalmitoyl-[acyl-carrier protein] <=> trans-Hexadec-2-enoyl-[acp] + H2O (R04544, EC 2.3.1.85, 4.2.1.-). Catalysed by fatty acid synthase, animal type: FASN; 3-hydroxyacyl-thioester dehydratase, animal type: RPP14.
28. trans-Hexadec-2-enoyl-[acp] => Hexadecanoyl-[acp]. Hexadecanoyl-[acp] + NADP+ <=> trans-Hexadec-2-enoyl-[acp] + NADPH + H+ (R04970, EC 2.3.1.85, 1.3.1.-). Catalysed by fatty acid synthase, animal type: FASN; mitochondrial enoyl-[acyl-carrier protein] reductase / trans-2-enoyl-CoA reductase: MECR.

[beta-Oxidation (module M00087, complete in this genome)]
1. Palmitoyl-CoA => trans-Hexadec-2-enoyl-CoA. Palmitoyl-CoA + FAD <=> trans-Hexadec-2-enoyl-CoA + FADH2 (R01279, EC 1.3.3.6, 1.3.8.7, 1.3.8.8, 1.3.8.9). Catalysed by acyl-CoA oxidase: ACOX1 (105577707), ACOX3 (105585448); acyl-CoA dehydrogenase: ACADM (105595848); long-chain-acyl-CoA dehydrogenase: ACADL (105580137); very long chain acyl-CoA dehydrogenase: ACADVL (105582769).
2. trans-Hexadec-2-enoyl-CoA <=> (S)-3-Hydroxyhexadecanoyl-CoA. (S)-3-Hydroxyhexadecanoyl-CoA <=> trans-Hexadec-2-enoyl-CoA + H2O (R04738, EC 4.2.1.17). Catalysed by enoyl-CoA hydratase: ECHS1 (105598982); enoyl-CoA hydratase / 3-hydroxyacyl-CoA dehydrogenase / 3,2-trans-enoyl-CoA isomerase: EHHADH (105573959); enoyl-CoA hydratase / long-chain 3-hydroxyacyl-CoA dehydrogenase: HADHA (105578503).
3. (S)-3-Hydroxyhexadecanoyl-CoA <=> 3-Oxopalmitoyl-CoA. (S)-3-Hydroxyhexadecanoyl-CoA + NAD+ <=> 3-Oxopalmitoyl-CoA + NADH + H+ (R04737, EC 1.1.1.211, 1.1.1.35). Catalysed by 3-hydroxyacyl-CoA dehydrogenase: HADH (105571410); enoyl-CoA hydratase / 3-hydroxyacyl-CoA dehydrogenase / 3,2-trans-enoyl-CoA isomerase: EHHADH; enoyl-CoA hydratase / long-chain 3-hydroxyacyl-CoA dehydrogenase: HADHA.
4. 3-Oxopalmitoyl-CoA <=> Tetradecanoyl-CoA + Acetyl-CoA. Tetradecanoyl-CoA + Acetyl-CoA <=> CoA + 3-Oxopalmitoyl-CoA (R03991, EC 2.3.1.16). Catalysed by acetyl-CoA acyltransferase 2: ACAA2 (105592504); acetyl-CoA acyltransferase: HADHB (105578647); acetyl-CoA acyltransferase 1: ACAA1 (105573907).
5. Tetradecanoyl-CoA => trans-Tetradec-2-enoyl-CoA. Tetradecanoyl-CoA + FAD <=> trans-Tetradec-2-enoyl-CoA + FADH2 (R03990, EC 1.3.3.6, 1.3.8.7, 1.3.8.8, 1.3.8.9). Catalysed by acyl-CoA oxidase: ACOX1, ACOX3; acyl-CoA dehydrogenase: ACADM; long-chain-acyl-CoA dehydrogenase: ACADL; very long chain acyl-CoA dehydrogenase: ACADVL.
6. trans-Tetradec-2-enoyl-CoA <=> (S)-3-Hydroxytetradecanoyl-CoA. (S)-3-Hydroxytetradecanoyl-CoA <=> trans-Tetradec-2-enoyl-CoA + H2O (R04740, EC 4.2.1.17). Catalysed by enoyl-CoA hydratase: ECHS1; enoyl-CoA hydratase / 3-hydroxyacyl-CoA dehydrogenase / 3,2-trans-enoyl-CoA isomerase: EHHADH; enoyl-CoA hydratase / long-chain 3-hydroxyacyl-CoA dehydrogenase: HADHA.
7. (S)-3-Hydroxytetradecanoyl-CoA <=> 3-Oxotetradecanoyl-CoA. (S)-3-Hydroxytetradecanoyl-CoA + NAD+ <=> 3-Oxotetradecanoyl-CoA + NADH (R04739, EC 1.1.1.211, 1.1.1.35). Catalysed by 3-hydroxyacyl-CoA dehydrogenase: HADH; enoyl-CoA hydratase / 3-hydroxyacyl-CoA dehydrogenase / 3,2-trans-enoyl-CoA isomerase: EHHADH; enoyl-CoA hydratase / long-chain 3-hydroxyacyl-CoA dehydrogenase: HADHA.
8. 3-Oxotetradecanoyl-CoA <=> Lauroyl-CoA + Acetyl-CoA. Lauroyl-CoA + Acetyl-CoA <=> CoA + 3-Oxotetradecanoyl-CoA (R03858, EC 2.3.1.16). Catalysed by acetyl-CoA acyltransferase 2: ACAA2; acetyl-CoA acyltransferase: HADHB; acetyl-CoA acyltransferase 1: ACAA1.
9. Lauroyl-CoA => 2-trans-Dodecenoyl-CoA. Lauroyl-CoA + FAD <=> 2-trans-Dodecenoyl-CoA + FADH2 (R03857, EC 1.3.3.6, 1.3.8.7, 1.3.8.8). Catalysed by acyl-CoA oxidase: ACOX1, ACOX3; acyl-CoA dehydrogenase: ACADM; long-chain-acyl-CoA dehydrogenase: ACADL.
10. 2-trans-Dodecenoyl-CoA <=> (S)-3-Hydroxydodecanoyl-CoA. (S)-3-Hydroxydodecanoyl-CoA <=> 2-trans-Dodecenoyl-CoA + H2O (R04170, EC 4.2.1.17). Catalysed by enoyl-CoA hydratase: ECHS1; enoyl-CoA hydratase / 3-hydroxyacyl-CoA dehydrogenase / 3,2-trans-enoyl-CoA isomerase: EHHADH; enoyl-CoA hydratase / long-chain 3-hydroxyacyl-CoA dehydrogenase: HADHA.
11. (S)-3-Hydroxydodecanoyl-CoA <=> 3-Oxododecanoyl-CoA. (S)-3-Hydroxydodecanoyl-CoA + NAD+ <=> 3-Oxododecanoyl-CoA + NADH + H+ (R04741, EC 1.1.1.211, 1.1.1.35). Catalysed by 3-hydroxyacyl-CoA dehydrogenase: HADH; enoyl-CoA hydratase / 3-hydroxyacyl-CoA dehydrogenase / 3,2-trans-enoyl-CoA isomerase: EHHADH; enoyl-CoA hydratase / long-chain 3-hydroxyacyl-CoA dehydrogenase: HADHA.
12. 3-Oxododecanoyl-CoA <=> Decanoyl-CoA + Acetyl-CoA. Decanoyl-CoA + Acetyl-CoA <=> CoA + 3-Oxododecanoyl-CoA (R04742, EC 2.3.1.16). Catalysed by acetyl-CoA acyltransferase 2: ACAA2; acetyl-CoA acyltransferase: HADHB; acetyl-CoA acyltransferase 1: ACAA1.
13. Decanoyl-CoA => trans-Dec-2-enoyl-CoA. Decanoyl-CoA + FAD <=> trans-Dec-2-enoyl-CoA + FADH2 (R04754, EC 1.3.3.6, 1.3.8.7, 1.3.8.8). Catalysed by acyl-CoA oxidase: ACOX1, ACOX3; acyl-CoA dehydrogenase: ACADM; long-chain-acyl-CoA dehydrogenase: ACADL.
14. trans-Dec-2-enoyl-CoA <=> (S)-Hydroxydecanoyl-CoA. (S)-Hydroxydecanoyl-CoA <=> trans-Dec-2-enoyl-CoA + H2O (R04744, EC 4.2.1.17). Catalysed by enoyl-CoA hydratase: ECHS1; enoyl-CoA hydratase / 3-hydroxyacyl-CoA dehydrogenase / 3,2-trans-enoyl-CoA isomerase: EHHADH; enoyl-CoA hydratase / long-chain 3-hydroxyacyl-CoA dehydrogenase: HADHA.
15. (S)-Hydroxydecanoyl-CoA <=> 3-Oxodecanoyl-CoA. (S)-Hydroxydecanoyl-CoA + NAD+ <=> 3-Oxodecanoyl-CoA + NADH + H+ (R04743, EC 1.1.1.211, 1.1.1.35). Catalysed by 3-hydroxyacyl-CoA dehydrogenase: HADH; enoyl-CoA hydratase / 3-hydroxyacyl-CoA dehydrogenase / 3,2-trans-enoyl-CoA isomerase: EHHADH; enoyl-CoA hydratase / long-chain 3-hydroxyacyl-CoA dehydrogenase: HADHA.
16. 3-Oxodecanoyl-CoA <=> Octanoyl-CoA + Acetyl-CoA. Octanoyl-CoA + Acetyl-CoA <=> CoA + 3-Oxodecanoyl-CoA (R03778, EC 2.3.1.16). Catalysed by acetyl-CoA acyltransferase 2: ACAA2; acetyl-CoA acyltransferase: HADHB; acetyl-CoA acyltransferase 1: ACAA1.
17. Octanoyl-CoA => trans-Oct-2-enoyl-CoA. Octanoyl-CoA + FAD <=> trans-Oct-2-enoyl-CoA + FADH2 (R03777, EC 1.3.3.6, 1.3.8.7, 1.3.8.8). Catalysed by acyl-CoA oxidase: ACOX1, ACOX3; acyl-CoA dehydrogenase: ACADM; long-chain-acyl-CoA dehydrogenase: ACADL.
18. trans-Oct-2-enoyl-CoA <=> (S)-3-Hydroxyoctanoyl-CoA. (S)-3-Hydroxyoctanoyl-CoA <=> trans-Oct-2-enoyl-CoA + H2O (R04746, EC 4.2.1.17). Catalysed by enoyl-CoA hydratase: ECHS1; enoyl-CoA hydratase / 3-hydroxyacyl-CoA dehydrogenase / 3,2-trans-enoyl-CoA isomerase: EHHADH; enoyl-CoA hydratase / long-chain 3-hydroxyacyl-CoA dehydrogenase: HADHA.
19. (S)-3-Hydroxyoctanoyl-CoA <=> 3-Oxooctanoyl-CoA. (S)-3-Hydroxyoctanoyl-CoA + NAD+ <=> 3-Oxooctanoyl-CoA + NADH + H+ (R04745, EC 1.1.1.211, 1.1.1.35). Catalysed by 3-hydroxyacyl-CoA dehydrogenase: HADH; enoyl-CoA hydratase / 3-hydroxyacyl-CoA dehydrogenase / 3,2-trans-enoyl-CoA isomerase: EHHADH; enoyl-CoA hydratase / long-chain 3-hydroxyacyl-CoA dehydrogenase: HADHA.
20. 3-Oxooctanoyl-CoA <=> Hexanoyl-CoA + Acetyl-CoA. Hexanoyl-CoA + Acetyl-CoA <=> CoA + 3-Oxooctanoyl-CoA (R04747, EC 2.3.1.16). Catalysed by acetyl-CoA acyltransferase 2: ACAA2; acetyl-CoA acyltransferase: HADHB; acetyl-CoA acyltransferase 1: ACAA1.
21. Hexanoyl-CoA => trans-Hex-2-enoyl-CoA. Hexanoyl-CoA + FAD <=> trans-Hex-2-enoyl-CoA + FADH2 (R04751, EC 1.3.3.6, 1.3.8.1, 1.3.8.5, 1.3.8.7, 1.3.8.8). Catalysed by acyl-CoA oxidase: ACOX1, ACOX3; butyryl-CoA dehydrogenase: ACADS (105590951); acyl-CoA dehydrogenase: ACADM; long-chain-acyl-CoA dehydrogenase: ACADL; short-chain 2-methylacyl-CoA dehydrogenase: ACADSB (105578003).
22. trans-Hex-2-enoyl-CoA <=> (S)-Hydroxyhexanoyl-CoA. (S)-Hydroxyhexanoyl-CoA <=> trans-Hex-2-enoyl-CoA + H2O (R04749, EC 4.2.1.17). Catalysed by enoyl-CoA hydratase: ECHS1; enoyl-CoA hydratase / 3-hydroxyacyl-CoA dehydrogenase / 3,2-trans-enoyl-CoA isomerase: EHHADH; enoyl-CoA hydratase / long-chain 3-hydroxyacyl-CoA dehydrogenase: HADHA.
23. (S)-Hydroxyhexanoyl-CoA <=> 3-Oxohexanoyl-CoA. (S)-Hydroxyhexanoyl-CoA + NAD+ <=> 3-Oxohexanoyl-CoA + NADH + H+ (R04748, EC 1.1.1.211, 1.1.1.35). Catalysed by 3-hydroxyacyl-CoA dehydrogenase: HADH; enoyl-CoA hydratase / 3-hydroxyacyl-CoA dehydrogenase / 3,2-trans-enoyl-CoA isomerase: EHHADH; enoyl-CoA hydratase / long-chain 3-hydroxyacyl-CoA dehydrogenase: HADHA.
24. 3-Oxohexanoyl-CoA <=> Butanoyl-CoA + Acetyl-CoA. Acetyl-CoA + Butanoyl-CoA <=> CoA + 3-Oxohexanoyl-CoA (R01177, EC 2.3.1.16, 2.3.1.9). Catalysed by acetyl-CoA C-acetyltransferase: ACAT2 (105581323), ACAT1 (105588733); acetyl-CoA acyltransferase 2: ACAA2; acetyl-CoA acyltransferase: HADHB; acetyl-CoA acyltransferase 1: ACAA1.
